One subsystem of AGORA2 Escherichia coli 99 0839, a genome-scale metabolic model of Escherichia coli 99 0839, version 2.01: 12 reactions and 24 genes.

1. Alanyl Aminopeptidase (Cys-Gly), EC 3.4.11.1, 3.4.11.2, 3.4.11.23, 3.4.13.-, 3.4.13.18
   L-cysteinylglycine + Water => L-cysteine + Glycine  (cytosol)
   Genes: (BC42_RS22185 or WP_001018194.1) or BC42_RS00710 or BC42_RS23150 or BC42_RS18195 or BC42_RS05805 or (BC42_RS26865 or BC42_RS26870) or (WP_000133587.1 or BC42_RS08990) or (BC42_RS00485 or BC42_RS26870 or BC42_RS26865)

2. Gamma-Glutamylcysteine Synthetase, EC 6.3.2.2
   ATP + L-cysteine + L-glutamate => ADP + gamma-L-Glutamyl-L-cysteine + proton + hydrogenphosphate  (cytosol)
   Genes: BC42_RS08355 or WP_000611787.1

3. Glutathione Synthetase, EC 6.3.2.3
   ATP + gamma-L-Glutamyl-L-cysteine + Glycine => ADP + Reduced glutathione + proton + hydrogenphosphate  (cytosol)
   Genes: BC42_RS01420 or WP_000593272.1

4. Glutathione: 15-HPETE oxidoreductase
   15(S)-HPETE(1-) + 2 Reduced glutathione <=> Oxidized glutathione + Water + (15S)-15-Hydroxy-5,8,11-cis-13-trans-eicosatetraenoate  (cytosol)
   Genes: BC42_RS13665 or WP_001154193.1

5. glutathione disulfide reductase, EC 1.8.1.7
   2 Reduced glutathione + Nicotinamide adenine dinucleotide phosphate <=> Oxidized glutathione + proton + Nicotinamide adenine dinucleotide phosphate - reduced  (cytosol)
   Genes: BC42_RS04525

6. Glutathione Peroxidase, EC 1.11.1.9
   2 Reduced glutathione + Hydrogen peroxide => Oxidized glutathione + 2 Water  (cytosol)
   Genes: (BC42_RS13665 or WP_001154193.1) or (BC42_RS13665 or WP_001154193.1)

7. Glutathione:poly(4-glutamyl-cysteinyl)glycine 4-glutamylcysteinyltransferase
   (gamma-Glutamylcysteine)n-glycine + Reduced glutathione <=> [Glu(-Cys)]n+1-Gly + Glycine  (cytosol)
   Genes: WP_000595063.1

8. 5-Oxoproline Amidohydrolase (ATP-Hydrolysing) (Ir), EC 3.5.2.9
   5-oxoprolinate + ATP + 2 Water => ADP + L-glutamate + proton + hydrogenphosphate  (cytosol)
   Genes: WP_000105566.1 or BC42_RS01375

9. (5-Glutamyl)-peptide:amino-acid 5-glutamyltransferase, EC 2.3.2.2
   L-3-Cyanoalanine + L-glutamate + proton <=> gamma-Glutamyl-beta-cyanoalanine + Water  (cytosol)
   Genes: BC42_RS04915

10. (5-Glutamyl)-peptide:amino-acid 5-glutamyltransferase, EC 2.3.2.2
   L-3-Cyanoalanine + L-glutamate + 2 proton => gamma-Glutamyl-3-aminopropiononitrile + Carbon dioxide + Water  (cytosol)
   Genes: BC42_RS04915

11. Gamma-glutamyltransferase, EC 2.3.2.2
   L-cysteinylglycine + L-glutamate => Reduced glutathione + Water  (cytosol)
   Genes: BC42_RS04915

12. trypanothione:hydroperoxide oxidoreductase
   N1,N8-Bis(glutathionyl)spermidine + Hydroperoxide <=> Water + ROH + Trypanothione disulfide  (cytosol)
   Genes: WP_001068682.1 or WP_000152320.1

Genes: BC42_RS04915, BC42_RS22185, WP_001018194.1, BC42_RS00710, BC42_RS23150, BC42_RS18195, BC42_RS05805, BC42_RS26865, BC42_RS26870, WP_000133587.1, BC42_RS08990, BC42_RS00485, BC42_RS08355, WP_000611787.1, BC42_RS13665, WP_001154193.1, BC42_RS04525, BC42_RS01420, WP_000593272.1, WP_000105566.1, BC42_RS01375, WP_000595063.1, WP_001068682.1, WP_000152320.1

Subsystem: Glutathione metabolism